One subsystem of 1653435.3 (emmamglass/ProbioticsAndWomensHealth), a genome-scale metabolic model of Merdimonas faecis: 3 reactions and 2 genes.
The model file names no subsystems; reactions are grouped by the subsystem or pathway that their identifiers have in BiGG, VMH, KEGG or MetaCyc, so a group may be only a fragment of its pathway.
Gene identifiers with a prefix, such as llw:kw2_1503, appear to be sequence matches in KEGG and can belong to other species.

- 2-Phenyl-1,3-propanediol monocarbamate + NAD <-> 3-Carbamoyl-2-phenylpropionaldehyde + NADH + H+ in the cytosol. 2-phenyl-1,3-propanediol monocarbamate:NAD+ oxidoreductase (EC 1.1.1.1), encoded by llw:kw2_1503 or bfr:BF1290.
- 4-Hydroxy-5-phenyltetrahydro-1,3-oxazin-2-one + NAD -> 5-Phenyl-1,3-oxazinane-2,4-dione + NADH + H+ in the cytosol. 4-hydroxy-5-phenyltetrahydro-1,3-oxazin-2-one:NAD+ oxidoreductase (EC 1.1.1.1), encoded by llw:kw2_1503 or bfr:BF1290.
- Aldophosphamide + NADH + H+ <-> Alcophosphamide + NAD in the cytosol. alcophosphamide:NAD+ oxidoreductase (EC 1.1.1.1), encoded by llw:kw2_1503 or bfr:BF1290.

Subsystem: Drug metabolism - cytochrome P450